AGORA2 Bacillus thuringiensis serovar huazhongensis BGSC 4BD1: Glycine, serine, alanine, and threonine metabolism
Organism: Bacillus thuringiensis serovar huazhongensis BGSC 4BD1
22 reactions and 29 genes.

- L-aspartate + ATP => 4-Phospho-L-aspartate + ADP in the cytosol. aspartate kinase, irreversible, encoded by 527030.3.2146.peg or 527030.3.3147.peg or 527030.3.5216.peg.
- L-Aspartate 4-semialdehyde + Nicotinamide adenine dinucleotide phosphate + hydrogenphosphate <=> 4-Phospho-L-aspartate + proton + Nicotinamide adenine dinucleotide phosphate - reduced in the cytosol. aspartate-semialdehyde dehydrogenase (EC 1.2.1.11), encoded by 527030.3.3750_2.peg or 527030.3.5215_2.peg.
- Choline + Nicotinamide adenine dinucleotide => betaine aldehyde + proton + Nicotinamide adenine dinucleotide - reduced in the cytosol. choline dehydrogenase (EC 1.1.1.-, 1.1.1.1), encoded by BTHUR0011_RS26935.
- O2 + D-proline => 1-pyrroline-2-carboxylate + Hydrogen peroxide + proton in the cytosol. pro-D[c]:oxygen oxidoreductase (deaminating) (EC 1.4.3.3), encoded by BTHUR0011_RS13050.
- L-serine + 5,6,7,8-Tetrahydrofolate <=> Glycine + Water + 5,10-Methylenetetrahydrofolate in the cytosol. Glycine Hydroxymethyltransferase, Reversible (EC 2.1.2.1), encoded by 527030.3.648.peg.
- Glycine + proton + Succinyl-CoA => 5-Amino-4-oxopentanoate + Carbon dioxide + Coenzyme A in the cytosol. 5-aminolevulinate synthase (EC 2.3.1.37), encoded by BTHUR0011_RS30235.
- Glycine + proton + Lipoylprotein => S-Aminomethyldihydrolipoylprotein + Carbon dioxide in the cytosol. glycine-cleavage complex (EC 1.4.4.2), encoded by BTHUR0011_RS20550 or BTHUR0011_RS20545.
- S-Aminomethyldihydrolipoylprotein + 5,6,7,8-Tetrahydrofolate => Dihydrolipolprotein + 5,10-Methylenetetrahydrofolate + Ammonium in the cytosol. glycine cleavage complex (EC 2.1.2.10), encoded by BTHUR0011_RS20540 and BTHUR0011_RS24450.
- Dihydrolipolprotein + Nicotinamide adenine dinucleotide => proton + Lipoylprotein + Nicotinamide adenine dinucleotide - reduced in the cytosol. glycine-cleavage complex (EC 1.8.1.4), encoded by (unknown gene and BTHUR0011_RS24450) or (BTHUR0011_RS24450 and BTHUR0011_RS20545 and BTHUR0011_RS20550).
- Acetyl-CoA + Glycine <=> L-2-amino-3-oxobutanoic acid + Coenzyme A in the cytosol. glycine C-acetyltransferase (EC 2.3.1.29), encoded by 527030.3.1220_4.peg.
- proton + 3-hydroxypyruvate + Nicotinamide adenine dinucleotide - reduced <=> D-glycerate + Nicotinamide adenine dinucleotide in the cytosol. glycerate dehydrogenase (EC 1.1.1.29), encoded by BTHUR0011_RS06600 or BTHUR0011_RS23710.
- proton + 3-hydroxypyruvate + Nicotinamide adenine dinucleotide phosphate - reduced <=> D-glycerate + Nicotinamide adenine dinucleotide phosphate in the cytosol. Glycerate dehydrogenase (NADP) (EC 1.1.1.79, 1.1.1.81), encoded by BTHUR0011_RS23710 or BTHUR0011_RS06600.
- L-homoserine + Nicotinamide adenine dinucleotide <=> L-Aspartate 4-semialdehyde + proton + Nicotinamide adenine dinucleotide - reduced in the cytosol. homoserine dehydrogenase (NADH) (EC 1.1.1.3), encoded by 527030.3.3297.peg or 527030.3.3927.peg or 527030.3.547.peg.
- L-homoserine + Nicotinamide adenine dinucleotide phosphate <=> L-Aspartate 4-semialdehyde + proton + Nicotinamide adenine dinucleotide phosphate - reduced in the cytosol. homoserine dehydrogenase (NADPH) (EC 1.1.1.3), encoded by 527030.3.3297.peg or 527030.3.3927.peg or 527030.3.547.peg.
- ATP + L-homoserine => ADP + proton + O-phosphonato-L-homoserine(2-) in the cytosol. homoserine kinase (EC 2.7.1.39), encoded by 527030.3.3299_6.peg.
- Water + O-phosphonato-L-homoserine(2-) => hydrogenphosphate + L-threonine in the cytosol. Threonine Synthase (EC 4.2.3.1), encoded by 527030.3.3298.peg.
- Nicotinamide adenine dinucleotide + L-threonine => L-2-amino-3-oxobutanoic acid + proton + Nicotinamide adenine dinucleotide - reduced in the cytosol. L-threonine dehydrogenase (EC 1.1.1.103), encoded by 527030.3.1221.peg.
- L-threonine => 2-Oxobutanoate + Ammonium in the cytosol. L-Threonine Deaminase (EC 4.3.1.19), encoded by 527030.3.3184_3.peg or 527030.3.3812_2.peg.
- 3-Phospho-D-glycerate + Nicotinamide adenine dinucleotide <=> 3-phosphonatooxypyruvate(3-) + proton + Nicotinamide adenine dinucleotide - reduced in the cytosol. 3-Phospho-D-glycerateNAD+ 2-oxidoreductase (EC 1.1.1.95), encoded by 527030.3.4712.peg.
- 3-phosphonatooxypyruvate(3-) + L-glutamate => 2-Oxoglutarate + O-Phospho-L-serine in the cytosol. Phosphoserine Transaminase (EC 2.6.1.52), encoded by 527030.3.4711_2.peg.
- Water + O2 + Sarcosine => formaldehyde + Glycine + Hydrogen peroxide in the cytosol. sarcosine oxidase (EC 1.5.3.1), encoded by unknown gene and BTHUR0011_RS13030.
- D-serine => Ammonium + Pyruvate in the cytosol. d_Serine deaminase (EC 4.3.1.18), encoded by BTHUR0011_RS11600 or BTHUR0011_RS08150.